A KEGG organism pathway
Organism: Enterobacter sp. E20 (Prokaryotes > Bacteria > Enterobacteria > Enterobacter)
Derived from the reference map by orthology, which does not show that the pathway is active here.
Only part of this genome's gene assignments is listed here.

## Reactions
* Trinitrotoluene => 4-Hydroxylamino-2,6-dinitrotoluene. Trinitrotoluene + 2 NADPH + 2 H+ <=> 4-Hydroxylamino-2,6-dinitrotoluene + 2 NADP+ + H2O (R08014, EC 1.-.-.-). Catalysed by N-ethylmaleimide reductase: NI40_009640, NI40_018785.
* Trinitrotoluene => 4-Hydroxylamino-2,6-dinitrotoluene. Trinitrotoluene + 2 NADH + 2 H+ <=> 4-Hydroxylamino-2,6-dinitrotoluene + 2 NAD+ + H2O (R08017, EC 1.-.-.-). Catalysed by N-ethylmaleimide reductase: NI40_009640, NI40_018785.
* Trinitrotoluene => 2-Hydroxylamino-4,6-dinitrotoluene. Trinitrotoluene + 2 NADH + 2 H+ <=> 2-Hydroxylamino-4,6-dinitrotoluene + 2 NAD+ + H2O (R08042, EC 1.-.-.-). Catalysed by N-ethylmaleimide reductase: NI40_009640, NI40_018785.

This pathway is Nitrotoluene degradation - Enterobacter sp. E20.
KEGG pathway enx00633
Class: Metabolism > Xenobiotics biodegradation and metabolism
